Pathway: Metabolic pathways - Microbacterium sp. BH-3-3-3 (part 7 of 7)
KEGG pathway mih01100
Organism: Microbacterium sp. BH-3-3-3 (Prokaryotes > Bacteria > Actinomycetota > Microbacterium)
Derived from the reference map by orthology, which does not show that the pathway is active here.

## Further reactions
Putrescine <=> N-Acetylputrescine. Acetyl-CoA + Putrescine <=> CoA + N-Acetylputrescine (R01154, EC 2.3.1.57). Catalysed by diamine N-acetyltransferase: BJP65_05265.
Creatinine <=> Creatine. Creatinine + H2O <=> Creatine (R01884, EC 3.5.2.10). Catalysed by creatinine amidohydrolase: BJP65_05050, BJP65_07715.
Creatinine <=> N-Methylhydantoin. Creatinine + H2O <=> N-Methylhydantoin + Ammonia (R02922, EC 3.5.4.21). Catalysed by cytosine/creatinine deaminase: BJP65_07690.
L-Glutamate 5-semialdehyde <=> L-Glutamate. L-Glutamate 5-semialdehyde + NAD+ + H2O <=> L-Glutamate + NADH + H+ (R00245, EC 1.2.1.88). Catalysed by RHH-type transcriptional regulator, proline utilization regulon repressor / proline dehydrogenase / delta 1-pyrroline-5-carboxylate dehydrogenase: BJP65_10685, BJP65_12600.
D-Galactose <=> D-Tagatose (R13545, EC 5.3.1.4). Catalysed by L-arabinose isomerase: BJP65_11920.
UDP-L-arabinose <=> UDP-L-arabinofuranose (R09009, EC 5.4.99.9). Catalysed by UDP-galactopyranose mutase: BJP65_04640.
Arabinan <=> L-Arabinose. Arabinan + H2O <=> Arabinan + L-Arabinose (R01762, EC 3.2.1.55). Catalysed by alpha-L-arabinofuranosidase: BJP65_10690, BJP65_11120.
Lactose <=> alpha-D-Glucose + D-Galactose. Lactose + H2O <=> alpha-D-Glucose + D-Galactose (R01678, EC 3.2.1.23). Catalysed by beta-galactosidase: BJP65_08275.
Raffinose <=> Sucrose. Raffinose + H2O <=> D-Galactose + Sucrose (R01103, EC 3.2.1.22). Catalysed by alpha-galactosidase: BJP65_08015.
Melibiose <=> D-Glucose. Melibiose + H2O <=> D-Galactose + D-Glucose (R01101, EC 3.2.1.22). Catalysed by alpha-galactosidase: BJP65_08015.
D-Gal alpha 1->6D-Gal alpha 1->6D-Glucose <=> D-Galactose. D-Gal alpha 1->6D-Gal alpha 1->6D-Glucose + H2O <=> D-Galactose + Melibiose (R05549, EC 3.2.1.22). Catalysed by alpha-galactosidase: BJP65_08015.
Raffinose <=> Stachyose. Stachyose + H2O <=> Raffinose + D-Galactose (R03634, EC 3.2.1.22). Catalysed by alpha-galactosidase: BJP65_08015.
sn-Glycerol 3-phosphate <=> Glycerol. sn-Glycerol 3-phosphate + H2O <=> Glycerol + Orthophosphate (R00841, EC 3.1.3.21). Catalysed by glycerol-1-phosphatase: BJP65_11640.
sn-Glycerol 3-phosphate <=> Glycerone phosphate. sn-Glycerol 3-phosphate + NAD+ <=> Glycerone phosphate + NADH + H+ (R00842, EC 1.1.1.94). Catalysed by glycerol-3-phosphate dehydrogenase (NAD(P)+): BJP65_16075.
sn-Glycerol 3-phosphate <=> Glycerone phosphate. sn-Glycerol 3-phosphate + NADP+ <=> Glycerone phosphate + NADPH + H+ (R00844, EC 1.1.1.94). Catalysed by glycerol-3-phosphate dehydrogenase (NAD(P)+): BJP65_16075.
sn-Glycerol 3-phosphate <=> Glycerol. ATP + Glycerol <=> ADP + sn-Glycerol 3-phosphate (R00847, EC 2.7.1.30). Catalysed by glycerol kinase: BJP65_03925.
sn-Glycerol 3-phosphate <=> Glycerone phosphate. sn-Glycerol 3-phosphate + FAD <=> Glycerone phosphate + FADH2 (R00848, EC 1.1.5.3). Catalysed by glycerol-3-phosphate dehydrogenase: BJP65_03915.
1,2-Diacyl-sn-glycerol <=> Phosphatidate. ATP + 1,2-Diacyl-sn-glycerol <=> ADP + Phosphatidate (R02240, EC 2.7.1.107). Catalysed by diacylglycerol kinase (ATP): BJP65_11300.
1,2-Diacyl-sn-glycerol <=> 1,2-Diacyl-3-alpha-D-glucosyl-sn-glycerol. UDP-glucose + 1,2-Diacyl-sn-glycerol <=> UDP + 1,2-Diacyl-3-alpha-D-glucosyl-sn-glycerol (R10850, EC 2.4.1.337). Catalysed by 1,2-diacylglycerol 3-alpha-glucosyltransferase: BJP65_09940.
N-Acetyl-D-glucosamine 6-phosphate <=> D-Glucosamine 6-phosphate. N-Acetyl-D-glucosamine 6-phosphate + H2O <=> D-Glucosamine 6-phosphate + Acetate (R02059, EC 3.5.1.25). Catalysed by N-acetylglucosamine-6-phosphate deacetylase: BJP65_08160.
3-(Methylthio)propanoate <=> 1,2-Dihydroxy-5-(methylthio)pent-1-en-3-one. 1,2-Dihydroxy-5-(methylthio)pent-1-en-3-one + Oxygen <=> 3-(Methylthio)propanoate + Formate + CO (R07363, EC 1.13.11.53). Catalysed by 1,2-dihydroxy-3-keto-5-methylthiopentene dioxygenase: BJP65_10695.
Lactosylceramide <=> Globotriaosylceramide. H2O + Globotriaosylceramide <=> D-Galactose + Lactosylceramide (R05961, EC 3.2.1.22). Catalysed by alpha-galactosidase: BJP65_08015.
5-Dehydro-4-deoxy-D-glucuronate <=> (4S)-4,6-Dihydroxy-2,5-dioxohexanoate (R04383, EC 5.3.1.17). Catalysed by 4-deoxy-L-threo-5-hexosulose-uronate ketol-isomerase: BJP65_11225.
CDP-diacylglycerol <=> Phosphatidylglycerophosphate. CDP-diacylglycerol + sn-Glycerol 3-phosphate <=> CMP + Phosphatidylglycerophosphate (R01801, EC 2.7.8.5). Catalysed by CDP-diacylglycerol---glycerol-3-phosphate 3-phosphatidyltransferase: BJP65_03500.
Cardiolipin <=> Phosphatidylglycerol. 2 Phosphatidylglycerol <=> Cardiolipin + Glycerol (R07390, EC 2.7.8.-). Catalysed by cardiolipin synthase A/B: BJP65_07040.
D-Glucose 6-phosphate <=> D-Glucose. ATP + D-Glucose <=> ADP + D-Glucose 6-phosphate (R00299, EC 2.7.1.2). Catalysed by glucokinase: BJP65_13470; glucokinase: BJP65_02790, BJP65_08475.
D-Glucose 6-phosphate <=> D-Fructose 6-phosphate (R00771, EC 5.3.1.9). Catalysed by glucose-6-phosphate isomerase: BJP65_02125, BJP65_02340.
Lactosylceramide <=> Glucosylceramide. Lactosylceramide + H2O <=> Glucosylceramide + D-Galactose (R03355, EC 3.2.1.23). Catalysed by beta-galactosidase: BJP65_08275.
Glutathione <=> Cys-Gly. Glutathione + H2O <=> Cys-Gly + L-Glutamate (R00494, EC 3.4.19.13). Catalysed by gamma-glutamyltranspeptidase / glutathione hydrolase: BJP65_15490.
Cys-Gly <=> Glycine + L-Cysteine. Cys-Gly + H2O <=> L-Cysteine + Glycine (R00899, EC 3.4.11.1, 3.4.11.2). Catalysed by leucyl aminopeptidase: BJP65_01135; aminopeptidase N: BJP65_00450.
Glutathione <=> (5-L-Glutamyl)-L-amino acid. Glutathione + L-Amino acid <=> Cys-Gly + (5-L-Glutamyl)-L-amino acid (R01262, EC 2.3.2.2). Catalysed by gamma-glutamyltranspeptidase / glutathione hydrolase: BJP65_15490.
R-S-Glutathione <=> R-S-Cysteinylglycine. R-S-Glutathione + H2O <=> R-S-Cysteinylglycine + L-Glutamate (R03916, EC 2.3.2.2). Catalysed by gamma-glutamyltranspeptidase / glutathione hydrolase: BJP65_15490.
R-S-Cysteinylglycine <=> S-Substituted L-cysteine. R-S-Cysteinylglycine + H2O <=> S-Substituted L-cysteine + Glycine (R04951, EC 3.4.11.1, 3.4.11.2). Catalysed by leucyl aminopeptidase: BJP65_01135; aminopeptidase N: BJP65_00450.
Glutathione disulfide <=> Glutathione. Hydrogen peroxide + 2 Glutathione <=> Glutathione disulfide + 2 H2O (R00274, EC 1.11.1.9). Catalysed by glutathione peroxidase: BJP65_11885.
L-Fucose <=> L-Fucono-1,5-lactone. L-Fucose + NAD+ <=> L-Fucono-1,5-lactone + NADH + H+ (R08926, EC 1.1.1.122). Catalysed by D-threo-aldose 1-dehydrogenase: BJP65_08150.
Nitroalkane <=> Nitrite. Ethylnitronate + Oxygen + Reduced FMN <=> Acetaldehyde + Nitrite + FMN + H2O (R00025, EC 1.13.12.16). Catalysed by nitronate monooxygenase: BJP65_12930.
Peptide <=> L-Proline. Peptide + H2O <=> L-Proline + Peptide (R00135, EC 3.4.11.5). Catalysed by proline iminopeptidase: BJP65_10770.
4-Hydroxy-2-oxoglutarate <=> Glyoxylate. 4-Hydroxy-2-oxoglutarate <=> Pyruvate + Glyoxylate (R00470, EC 4.1.3.42). Catalysed by 2-dehydro-3-deoxyphosphogluconate aldolase / (4S)-4-hydroxy-2-oxoglutarate aldolase: BJP65_07475.
ITP <=> IMP. ITP + H2O <=> IMP + Diphosphate (R00720, EC 3.6.1.66). Catalysed by XTP/dITP diphosphohydrolase: BJP65_15730.
ITP <=> IDP. ATP + IDP <=> ADP + ITP (R00722, EC 2.7.4.6). Catalysed by nucleoside-diphosphate kinase: BJP65_00620.
Ethanol <=> Acetaldehyde. Ethanol + NADP+ <=> Acetaldehyde + NADPH + H+ (R00746, EC 1.1.1.2). Catalysed by alcohol dehydrogenase (NADP+): BJP65_11240.
Mannitol <=> D-Fructose. Mannitol + NAD+ <=> D-Fructose + NADH + H+ (R00868, EC 1.1.1.67). Catalysed by mannitol 2-dehydrogenase: BJP65_11845.
Dolichyl phosphate D-mannose <=> GDP-mannose + Dolichyl phosphate. GDP-mannose + Dolichyl phosphate <=> GDP + Dolichyl phosphate D-mannose (R01009, EC 2.4.1.83). Catalysed by dolichol-phosphate mannosyltransferase: BJP65_07170.
D-Ribose <=> D-Ribose 5-phosphate. ATP + D-Ribose <=> ADP + D-Ribose 5-phosphate (R01051, EC 2.7.1.15). Catalysed by ribokinase: BJP65_14570.
O-Acetyl-L-homoserine <=> L-Homocysteine. O-Acetyl-L-homoserine + Hydrogen sulfide <=> L-Homocysteine + Acetate (R01287, EC 2.5.1.49). Catalysed by O-acetylhomoserine (thiol)-lyase: BJP65_04325, BJP65_09110, BJP65_16050.
Acyl-[acyl-carrier protein] <=> trans-2,3-Dehydroacyl-[acyl-carrier protein]. Acyl-[acyl-carrier protein] + NADP+ <=> trans-2,3-Dehydroacyl-[acyl-carrier protein] + NADPH + H+ (R01404, EC 1.3.1.104). Catalysed by enoyl-[acyl-carrier protein] reductase III: BJP65_01770.
5-Methylcytosine <=> Thymine. 5-Methylcytosine + H2O <=> Thymine + Ammonia (R01411, EC 3.5.4.1). Catalysed by cytosine/creatinine deaminase: BJP65_07690.
D-Xylose <=> D-Xylulose (R01432, EC 5.3.1.5). Catalysed by xylose isomerase: BJP65_11895.
D-Xylose <=> Xylitol. Xylitol + Oxygen <=> D-Xylose + Hydrogen peroxide (R07152, EC 1.1.3.41). Catalysed by alditol oxidase: BJP65_11875.
Deoxycytidine <=> dCMP. dCMP + H2O <=> Deoxycytidine + Orthophosphate (R01664, EC 3.1.3.5). Catalysed by 5'-nucleotidase: BJP65_10625, BJP65_12990; 5'-nucleotidase: BJP65_10080.
Deoxycytidine <=> dCMP. ATP + Deoxycytidine <=> ADP + dCMP (R01666, EC 2.7.1.74). Catalysed by deoxyadenosine/deoxycytidine kinase: BJP65_05445.
Pyridoxal <=> Pyridoxamine. Pyridoxamine + H2O + Oxygen <=> Pyridoxal + Ammonia + Hydrogen peroxide (R01710, EC 1.4.3.5). Catalysed by pyridoxamine 5'-phosphate oxidase: BJP65_07795, BJP65_09345.
Pyridoxal <=> Pyridoxine. Pyridoxine + Oxygen <=> Pyridoxal + Hydrogen peroxide (R01711, EC 1.4.3.5). Catalysed by pyridoxamine 5'-phosphate oxidase: BJP65_07795, BJP65_09345.
O-Acetyl-L-homoserine <=> L-Homoserine. Acetyl-CoA + L-Homoserine <=> CoA + O-Acetyl-L-homoserine (R01776, EC 2.3.1.31). Catalysed by homoserine O-acetyltransferase/O-succinyltransferase: BJP65_04340.
Quinate <=> 3-Dehydroquinate. Quinate + NAD+ <=> 3-Dehydroquinate + NADH + H+ (R01872, EC 1.1.1.24). Catalysed by quinate/shikimate dehydrogenase (NAD+): BJP65_01485.
O-Acetyl-L-homoserine <=> L-Homocysteine. O-Acetyl-L-homoserine + Thiosulfate + Thioredoxin + H+ <=> L-Homocysteine + Sulfite + Thioredoxin disulfide + Acetate (R02026). Catalysed by cystathionine gamma-synthase: BJP65_12760; O-acetylhomoserine (thiol)-lyase: BJP65_04325, BJP65_09110, BJP65_16050.
Mannitol <=> D-Mannitol 1-phosphate. D-Mannitol 1-phosphate + H2O <=> Mannitol + Orthophosphate (R02167, EC 3.1.3.22). Catalysed by mannitol-1-/sugar-/sorbitol-6-phosphatase: BJP65_11800.
D-Mannitol 1-phosphate <=> D-Fructose 6-phosphate. D-Mannitol 1-phosphate + NAD+ <=> D-Fructose 6-phosphate + NADH + H+ (R00758, EC 1.1.1.17). Catalysed by mannitol-1-phosphate 5-dehydrogenase: BJP65_04875.
Nicotinamide-beta-riboside <=> Nicotinamide. Nicotinamide-beta-riboside + Orthophosphate <=> Nicotinamide + alpha-D-Ribose 1-phosphate (R02294, EC 2.4.2.1). Catalysed by purine-nucleoside phosphorylase: BJP65_04830.
Nicotinamide-beta-riboside <=> Nicotinamide D-ribonucleotide. Nicotinamide D-ribonucleotide + H2O <=> Nicotinamide-beta-riboside + Orthophosphate (R02323, EC 3.1.3.5). Catalysed by 5'-nucleotidase: BJP65_10625, BJP65_12990; 5'-nucleotidase: BJP65_10080.
Nicotinamide D-ribonucleotide <=> NAD+. NAD+ + H2O <=> AMP + Nicotinamide D-ribonucleotide (R00103, EC 3.6.1.22). Catalysed by NAD+ diphosphatase: BJP65_15545.
Nicotinamide D-ribonucleotide <=> NAD+. ATP + Nicotinamide D-ribonucleotide <=> Diphosphate + NAD+ (R00137, EC 2.7.7.18). Catalysed by nicotinate-nucleotide adenylyltransferase: BJP65_00675.
Nicotinamide D-ribonucleotide <=> Nicotinate D-ribonucleotide. Nicotinamide D-ribonucleotide + H2O <=> Nicotinate D-ribonucleotide + Ammonia (R02322, EC 3.5.1.42). Catalysed by nicotinamide-nucleotide amidase: BJP65_03495.
L-Rhamnose <=> L-Rhamnulose (R02437, EC 5.3.1.14). Catalysed by L-rhamnose isomerase / sugar isomerase: BJP65_10930.
L-Rhamnulose <=> L-Rhamnulose 1-phosphate. ATP + L-Rhamnulose <=> ADP + L-Rhamnulose 1-phosphate (R03014, EC 2.7.1.5). Catalysed by rhamnulokinase: BJP65_10940.
2,4-Diketo-3-deoxy-L-fuconate <=> (S)-Lactate. 2,4-Diketo-3-deoxy-L-fuconate + H2O <=> (S)-Lactate + Pyruvate (R10691, EC 3.7.1.26). Catalysed by 2,4-didehydro-3-deoxy-L-rhamnonate hydrolase: BJP65_08140.
Deoxycytidine <=> Deoxyuridine. Deoxycytidine + H2O <=> Deoxyuridine + Ammonia (R02485, EC 3.5.4.5). Catalysed by cytidine deaminase: BJP65_04910.
Deoxyuridine <=> dUMP. ATP + Deoxyuridine <=> ADP + dUMP (R02099, EC 2.7.1.21). Catalysed by thymidine kinase: BJP65_13565.
Deoxyuridine <=> dUMP. dUMP + H2O <=> Deoxyuridine + Orthophosphate (R02102, EC 3.1.3.5). Catalysed by 5'-nucleotidase: BJP65_10625, BJP65_12990; 5'-nucleotidase: BJP65_10080.
Deoxyuridine <=> Uracil. Deoxyuridine + Orthophosphate <=> Uracil + 2-Deoxy-D-ribose 1-phosphate (R02484, EC 2.4.2.4, 2.4.2.1). Catalysed by thymidine phosphorylase: BJP65_04905; purine-nucleoside phosphorylase: BJP65_04830.
Mannitol <=> D-Mannitol 1-phosphate. Protein N(pi)-phospho-L-histidine + Mannitol <=> Protein histidine + D-Mannitol 1-phosphate (R02704, EC 2.7.1.197). Catalysed by mannitol PTS system EIIA component: BJP65_04870; mannitol PTS system EIICBA or EIICB component: BJP65_04865.
beta-D-Fructose 6-phosphate <=> alpha-D-Glucose 6-phosphate. alpha-D-Glucose 6-phosphate <=> beta-D-Fructose 6-phosphate (R02740, EC 5.3.1.9). Catalysed by glucose-6-phosphate isomerase: BJP65_02125, BJP65_02340.
2-Deoxy-D-ribose 5-phosphate <=> D-Glyceraldehyde 3-phosphate. 2-Deoxy-D-ribose 5-phosphate <=> D-Glyceraldehyde 3-phosphate + Acetaldehyde (R01066, EC 4.1.2.4). Catalysed by deoxyribose-phosphate aldolase: BJP65_13730.
2-Deoxy-D-ribose 5-phosphate <=> Deoxyribose. 2-Deoxy-D-ribose 5-phosphate + ADP <=> Deoxyribose + ATP (R02750, EC 2.7.1.15). Catalysed by ribokinase: BJP65_14570.
3-Oxoacyl-[acyl-carrier protein] <=> (3R)-3-Hydroxyacyl-[acyl-carrier protein]. (3R)-3-Hydroxyacyl-[acyl-carrier protein] + NADP+ <=> 3-Oxoacyl-[acyl-carrier protein] + NADPH + H+ (R02767, EC 1.1.1.100). Catalysed by 3-oxoacyl-[acyl-carrier protein] reductase: BJP65_02015, BJP65_08705, BJP65_10410.
UDP-N-acetylmuramoyl-L-alanine <=> UDP-N-acetylmuramoyl-L-alanyl-D-glutamate. ATP + UDP-N-acetylmuramoyl-L-alanine + D-Glutamate <=> ADP + Orthophosphate + UDP-N-acetylmuramoyl-L-alanyl-D-glutamate (R02783, EC 6.3.2.9). Catalysed by UDP-N-acetylmuramoylalanine--D-glutamate ligase: murD (BJP65_02720).
UDP-N-acetylmuramoyl-L-alanyl-gamma-D-glutamyl-L-lysine <=> UDPMurNAc(oyl-L-Ala-D-gamma-Glu-L-Lys-D-Ala-D-Ala). ATP + UDP-N-acetylmuramoyl-L-alanyl-gamma-D-glutamyl-L-lysine + D-Alanyl-D-alanine <=> ADP + Orthophosphate + UDPMurNAc(oyl-L-Ala-D-gamma-Glu-L-Lys-D-Ala-D-Ala) (R04573, EC 6.3.2.10). Catalysed by UDP-N-acetylmuramoyl-tripeptide--D-alanyl-D-alanine ligase: BJP65_02730.
UDPMurNAc(oyl-L-Ala-D-gamma-Glu-L-Lys-D-Ala-D-Ala) <=> MurAc(oyl-L-Ala-D-gamma-Glu-L-Lys-D-Ala-D-Ala)-diphospho-undecaprenol. UDPMurNAc(oyl-L-Ala-D-gamma-Glu-L-Lys-D-Ala-D-Ala) + di-trans,poly-cis-Undecaprenyl phosphate <=> UMP + MurAc(oyl-L-Ala-D-gamma-Glu-L-Lys-D-Ala-D-Ala)-diphospho-undecaprenol (R05629, EC 2.7.8.13). Catalysed by phospho-N-acetylmuramoyl-pentapeptide-transferase: BJP65_02725.
MurAc(oyl-L-Ala-D-gamma-Glu-L-Lys-D-Ala-D-Ala)-diphospho-undecaprenol <=> Undecaprenyl-diphospho-N-acetylmuramoyl-(N-acetylglucosamine)-L-alanyl-gamma-D-glutamyl-L-lysyl-D-alanyl-D-alanine. MurAc(oyl-L-Ala-D-gamma-Glu-L-Lys-D-Ala-D-Ala)-diphospho-undecaprenol + UDP-N-acetyl-alpha-D-glucosamine <=> Undecaprenyl-diphospho-N-acetylmuramoyl-(N-acetylglucosamine)-L-alanyl-gamma-D-glutamyl-L-lysyl-D-alanyl-D-alanine + UDP (R05662, EC 2.4.1.227). Catalysed by UDP-N-acetylglucosamine--N-acetylmuramyl-(pentapeptide) pyrophosphoryl-undecaprenol N-acetylglucosamine transferase: BJP65_02710.
XTP <=> Xanthosine 5'-phosphate. XTP + H2O <=> Xanthosine 5'-phosphate + Diphosphate (R02720, EC 3.6.1.66). Catalysed by XTP/dITP diphosphohydrolase: BJP65_15730.
Pantetheine <=> Pantetheine 4'-phosphate. ATP + Pantetheine <=> ADP + Pantetheine 4'-phosphate (R02971, EC 2.7.1.33). Catalysed by type I pantothenate kinase: BJP65_05845.
3-Mercaptolactate <=> Mercaptopyruvate. 3-Mercaptolactate + NAD+ <=> Mercaptopyruvate + NADH + H+ (R03104, EC 1.1.1.27). Catalysed by L-lactate dehydrogenase: BJP65_06960.
UDP-N-acetylmuramoyl-L-alanine <=> UDP-N-acetylmuramate. ATP + UDP-N-acetylmuramate + L-Alanine <=> ADP + Orthophosphate + UDP-N-acetylmuramoyl-L-alanine (R03193, EC 6.3.2.8). Catalysed by UDP-N-acetylmuramate--alanine ligase: BJP65_02705.
O-Acetyl-L-homoserine <=> L-Cystathionine. O-Acetyl-L-homoserine + L-Cysteine <=> L-Cystathionine + Acetate (R03217, EC 2.5.1.48). Catalysed by cystathionine gamma-synthase: BJP65_12760.
2-Carboxy-2,5-dihydro-5-oxofuran-2-acetate <=> 3-Carboxy-cis,cis-muconate (R03307, EC 5.5.1.2). Catalysed by 3-carboxy-cis,cis-muconate cycloisomerase: BJP65_09630.
3-Carboxy-cis,cis-muconate <=> 3,4-Dihydroxybenzoate. 3,4-Dihydroxybenzoate + Oxygen <=> 3-Carboxy-cis,cis-muconate (R01631, EC 1.13.11.3). Catalysed by protocatechuate 3,4-dioxygenase, alpha subunit: BJP65_09625; protocatechuate 3,4-dioxygenase, beta subunit: BJP65_09620.
2-Carboxy-2,5-dihydro-5-oxofuran-2-acetate <=> 2-Oxo-2,3-dihydrofuran-5-acetate. 2-Carboxy-2,5-dihydro-5-oxofuran-2-acetate <=> 2-Oxo-2,3-dihydrofuran-5-acetate + CO2 (R03470, EC 4.1.1.44). Catalysed by 4-carboxymuconolactone decarboxylase: BJP65_09215, BJP65_09640.
Carbamate <=> Carbamoyl phosphate. ATP + Carbamate <=> ADP + Carbamoyl phosphate (R01395, EC 6.3.5.5). Catalysed by carbamoyl-phosphate synthase large subunit: BJP65_01550; carbamoyl-phosphate synthase small subunit: BJP65_01545.
D-Allose 6-phosphate <=> D-Allulose 6-phosphate (R09030, EC 5.3.1.6). Catalysed by ribose 5-phosphate isomerase B: BJP65_00460.
L-Selenocysteine <=> L-Alanine + Hydrogen selenide. L-Selenocysteine + Reduced acceptor <=> Hydrogen selenide + L-Alanine + Acceptor (R03599, EC 4.4.1.16). Catalysed by cysteine desulfurase / selenocysteine lyase: BJP65_08165.
2-Dehydro-3-deoxy-L-fuconate <=> L-Fuconate. L-Fuconate <=> 2-Dehydro-3-deoxy-L-fuconate + H2O (R03688, EC 4.2.1.68). Catalysed by L-fuconate dehydratase: BJP65_08145.
Aminoacetone <=> Methylglyoxal. Aminoacetone + H2O + Oxygen <=> Methylglyoxal + Ammonia + Hydrogen peroxide (R02529, EC 1.4.3.21). Catalysed by primary-amine oxidase: BJP65_05075.
Phylloquinone <=> Phylloquinol. Phylloquinone + NADH + H+ <=> Phylloquinol + NAD+ (R03816, EC 1.6.5.2). Catalysed by NAD(P)H dehydrogenase (quinone): BJP65_03825; NAD(P)H dehydrogenase (quinone): BJP65_02520, BJP65_12750.
Glutaminyl-tRNA <=> L-Glutamyl-tRNA(Gln). Glutaminyl-tRNA + L-Glutamate + Orthophosphate + ADP <=> L-Glutamyl-tRNA(Gln) + L-Glutamine + ATP + H2O (R03905, EC 6.3.5.7). Catalysed by aspartyl-tRNA(Asn)/glutamyl-tRNA(Gln) amidotransferase subunit A: BJP65_00320; aspartyl-tRNA(Asn)/glutamyl-tRNA(Gln) amidotransferase subunit B: BJP65_00325; aspartyl-tRNA(Asn)/glutamyl-tRNA(Gln) amidotransferase subunit C: BJP65_00315.
3-Hydroxyisovaleryl-CoA <=> 3-Methylcrotonyl-CoA. 3-Hydroxyisovaleryl-CoA <=> 3-Methylcrotonyl-CoA + H2O (R04137, EC 4.2.1.17). Catalysed by enoyl-CoA hydratase: BJP65_10640.
alpha-D-Galactosyl-(1->4)-beta-D-galactosyl-(1->4)-beta-D-glucosyl-(1<->1)-ceramide <=> Lactosylceramide. alpha-D-Galactosyl-(1->4)-beta-D-galactosyl-(1->4)-beta-D-glucosyl-(1<->1)-ceramide + H2O <=> D-Galactose + Lactosylceramide (R03618, EC 3.2.1.22). Catalysed by alpha-galactosidase: BJP65_08015.
(2S,3S)-3-Hydroxy-2-methylbutanoyl-CoA <=> 2-Methylbut-2-enoyl-CoA. (2S,3S)-3-Hydroxy-2-methylbutanoyl-CoA <=> 2-Methylbut-2-enoyl-CoA + H2O (R04204, EC 4.2.1.17). Catalysed by enoyl-CoA hydratase: BJP65_10640.
2-Methylbut-2-enoyl-CoA <=> (S)-2-Methylbutanoyl-CoA. (S)-2-Methylbutanoyl-CoA + Acceptor <=> 2-Methylbut-2-enoyl-CoA + Reduced acceptor (R03172, EC 1.3.8.5). Catalysed by short-chain 2-methylacyl-CoA dehydrogenase: BJP65_01910.
Phenylpropanoate <=> cis-3-(Carboxy-ethyl)-3,5-cyclo-hexadiene-1,2-diol. Phenylpropanoate + Oxygen + NADH + H+ <=> cis-3-(Carboxy-ethyl)-3,5-cyclo-hexadiene-1,2-diol + NAD+ (R06782, EC 1.14.12.19). Catalysed by 3-phenylpropionate/trans-cinnamate dioxygenase ferredoxin reductase component: BJP65_08000; 3-phenylpropionate/trans-cinnamate dioxygenase ferredoxin component: BJP65_02085.
L-Selenocysteine <=> L-Selenocystathionine. O-Phosphorylhomoserine + L-Selenocysteine <=> L-Selenocystathionine + Orthophosphate (R04944, EC 2.5.1.48). Catalysed by cystathionine gamma-synthase: BJP65_12760.
L-Selenocystathionine <=> Selenohomocysteine. L-Selenocystathionine + H2O <=> Selenohomocysteine + Ammonia + Pyruvate (R04941, EC 4.4.1.13). Catalysed by cysteine-S-conjugate beta-lyase: BJP65_02070.
Selenohomocysteine <=> L-Selenomethionine. Selenohomocysteine + 5-Methyltetrahydropteroyltri-L-glutamate <=> L-Selenomethionine + Tetrahydropteroyltri-L-glutamate (R09365, EC 2.1.1.14). Catalysed by 5-methyltetrahydropteroyltriglutamate--homocysteine methyltransferase: BJP65_13790.
L-Selenomethionine <=> Selenomethionyl-tRNA(Met). ATP + L-Selenomethionine + tRNA(Met) <=> AMP + Diphosphate + Selenomethionyl-tRNA(Met) (R04773, EC 6.1.1.10). Catalysed by methionyl-tRNA synthetase: BJP65_14860.
L-Selenocysteine <=> L-Selenocystathionine. O-Succinyl-L-homoserine + L-Selenocysteine <=> L-Selenocystathionine + Succinate (R04946, EC 2.5.1.48). Catalysed by cystathionine gamma-synthase: BJP65_12760.
4-Chlorocatechol <=> 5-Chloro-2-hydroxymuconic semialdehyde. 4-Chlorocatechol + Oxygen <=> 5-Chloro-2-hydroxymuconic semialdehyde (R05406, EC 1.13.11.2). Catalysed by catechol 2,3-dioxygenase: BJP65_09765.
L-Allothreonine <=> Glycine. L-Allothreonine <=> Glycine + Acetaldehyde (R06171, EC 4.1.2.48). Catalysed by threonine aldolase: BJP65_06715.
(R)-Lipoate <=> Lipoyl-AMP. ATP + (R)-Lipoate <=> Diphosphate + Lipoyl-AMP (R07770, EC 6.3.1.20). Catalysed by lipoate---protein ligase: BJP65_11025.
scyllo-Inositol <=> 2,4,6/3,5-Pentahydroxycyclohexanone. scyllo-Inositol + NADP+ <=> 2,4,6/3,5-Pentahydroxycyclohexanone + NADPH + H+ (R09954, EC 1.1.1.-). Catalysed by scyllo-inositol 2-dehydrogenase (NADP+): BJP65_07160.
Linamarin <=> Acetone cyanohydrin. Linamarin + H2O <=> Acetone cyanohydrin + beta-D-Glucose (R10040, EC 3.2.1.21). Catalysed by beta-glucosidase: BJP65_08675, BJP65_11345, BJP65_11350; beta-glucosidase: BJP65_07565.
(S)-2-Aminobutanoate <=> 2-Oxobutanoate. (S)-2-Aminobutanoate + 2-Oxoglutarate <=> 2-Oxobutanoate + L-Glutamate (R10991, EC 2.6.1.42). Catalysed by branched-chain amino acid aminotransferase: BJP65_15940.
(R)-Lipoate <=> Enzyme N6-(lipoyl)lysine. ATP + (R)-Lipoate + [Lipoyl-carrier protein]-L-lysine <=> Protein N6-(lipoyl)lysine + AMP + Diphosphate (R11143, EC 6.3.1.20). Catalysed by lipoate---protein ligase: BJP65_11025.
(R)-Lipoate <=> Lipoylprotein. ATP + (R)-Lipoate + Glycine cleavage system H <=> Lipoylprotein + AMP + Diphosphate (R12433, EC 6.3.1.20). Catalysed by lipoate---protein ligase: BJP65_11025.
Dihydrolipoate <=> Dihydrolipoyl-AMP. ATP + Dihydrolipoate <=> Dihydrolipoyl-AMP + Diphosphate (R12434). Catalysed by lipoate---protein ligase: BJP65_11025.
Bilirubin <=> Biliverdin. Bilirubin + Oxidised coenzyme F420-(gamma-Glu)n <=> Biliverdin + Reduced coenzyme F420-(gamma-Glu)n (R12481, EC 1.3.98.-). Catalysed by F420H(2)-dependent biliverdin reductase: BJP65_06100.
Daidzin <=> Daidzein. Daidzin + H2O <=> Daidzein + beta-D-Glucose (R13051, EC 3.2.1.21). Catalysed by beta-glucosidase: BJP65_08675, BJP65_11345, BJP65_11350; beta-glucosidase: BJP65_07565.
Acyl-[acyl-carrier protein] + Malonyl-[acyl-carrier protein] <=> 3-Oxoacyl-[acyl-carrier protein] + CO2 + Acyl-carrier protein (R02768, EC 2.3.1.179). Catalysed by 3-oxoacyl-[acyl-carrier-protein] synthase II: BJP65_01000.

## Other genes on the map
BJP65_04005: ATP synthase F0 subunit A [K02108]
BJP65_03995: F0F1 ATP synthase subunit B [K02109]
BJP65_04000: ATP synthase F0 subunit C [K02110]
BJP65_03985: F0F1 ATP synthase subunit alpha [K02111; EC 7.1.2.2, 7.2.2.1]
BJP65_03975: F0F1 ATP synthase subunit beta [K02112; EC 7.1.2.2, 7.2.2.1]
BJP65_03990: F0F1 ATP synthase subunit delta [K02113]
BJP65_03970: F0F1 ATP synthase subunit epsilon [K02114]
BJP65_03980: F0F1 ATP synthase subunit gamma [K02115]
BJP65_02615: cytochrome c oxidase subunit I [K02274; EC 7.1.1.9]
BJP65_02620: cytochrome c oxidase subunit II [K02275; EC 7.1.1.9]
BJP65_02570: cytochrome B [K02276; EC 7.1.1.9]
BJP65_08155: transport protein RbsD/FucU [K02431; EC 5.1.3.29]
BJP65_08270: hypothetical protein [K02564; EC 3.5.99.6]
BJP65_08480: glucosamine-6-phosphate deaminase [K02564; EC 3.5.99.6]
BJP65_02735: cell division protein FtsI [K03587; EC 3.4.16.4]
BJP65_08820: Rieske (2Fe-2S) protein [K03862; EC 1.14.13.82]
BJP65_08815: oxidoreductase [K03863]
BJP65_15100: NADH dehydrogenase [K03885; EC 1.6.5.9]
BJP65_02575: cystathionine beta-lyase [K03889; EC 7.1.1.8]
BJP65_02580: ubiquinol-cytochrome C reductase [K03890; EC 7.1.1.8]
BJP65_02585: ubiquinol-cytochrome c reductase cytochrome b subunit [K03891; EC 7.1.1.8]
BJP65_08880: cell division protein FtsI [K05364]
BJP65_10430: D-alanyl-D-alanine carboxypeptidase [K07258; EC 3.4.16.4]
BJP65_15260: D-alanyl-D-alanine carboxypeptidase [K07258; EC 3.4.16.4]
BJP65_02455: hypothetical protein [K07260; EC 3.4.17.14]
BJP65_07350: hypothetical protein [K07260; EC 3.4.17.14]
BJP65_02610: cytochrome c oxidase subunit IV [K27109; EC 7.1.1.9]

## Modules complete in this genome
Valine/isoleucine biosynthesis, pyruvate => valine / 2-oxobutanoate => isoleucine (M00019)
Serine biosynthesis, glycerate-3P => serine (M00020)
Cysteine biosynthesis, serine => cysteine (M00021)
C10-C20 isoprenoid biosynthesis, bacteria (M00364)
C10-C20 isoprenoid biosynthesis, archaea (M00365)
Histidine biosynthesis, PRPP => histidine (M00026)
Ornithine biosynthesis, glutamate => ornithine (M00028)
Methionine degradation (M00035)
De novo purine biosynthesis, PRPP + glutamine => IMP (M00048)
Adenine ribonucleotide biosynthesis, IMP => ADP,ATP (M00049)
Guanine ribonucleotide biosynthesis, IMP => GDP,GTP (M00050)
Pyrimidine ribonucleotide biosynthesis, UMP => UDP/UTP,CDP/CTP (M00052)
Deoxyribonucleotide biosynthesis, ADP/GDP/CDP/UDP => dATP/dGTP/dCTP/dUTP (M00053)
beta-Oxidation, acyl-CoA synthesis (M00086)
Formaldehyde assimilation, ribulose monophosphate pathway (M00345)
Succinate dehydrogenase, prokaryotes (M00149)
Citrate cycle, first carbon oxidation, oxaloacetate => 2-oxoglutarate (M00010)
Citrate cycle, second carbon oxidation, 2-oxoglutarate => oxaloacetate (M00011)
Glycolysis, core module involving three-carbon compounds (M00002)
Gluconeogenesis, oxaloacetate => fructose-6P (M00003)
Pentose phosphate pathway (Pentose phosphate cycle) (M00004)
PRPP biosynthesis, ribose-5P => PRPP (M00005)
Pentose phosphate pathway, oxidative phase, glucose-6P => ribulose-5P (M00006)
Glycolysis (Embden-Meyerhof pathway), glucose => pyruvate (M00001)
Pentose phosphate pathway, non-oxidative phase, fructose-6P => ribose-5P (M00007)
Citrate cycle (TCA cycle, Krebs cycle) (M00009)
Proline biosynthesis, glutamate => proline (M00015)
Lysine biosynthesis, succinyl-DAP pathway, aspartate => lysine (M00016)
Methionine biosynthesis, aspartate => homoserine => methionine (M00017)
Threonine biosynthesis, aspartate => homoserine => threonine (M00018)
Coenzyme A biosynthesis, pantothenate => CoA (M00120)
C5 isoprenoid biosynthesis, non-mevalonate pathway (M00096)
Cytochrome bc1 complex respiratory unit (M00151)
Cytochrome c oxidase, prokaryotes (M00155)
UDP-Glc biosynthesis, Glc => UDP-Glc (M00549)
Glycine cleavage system (M00621)
Galactose degradation, Leloir pathway, galactose => alpha-D-glucose-1P (M00632)
UDP-Gal biosynthesis, Gal => UDP-Gal (M00554)
Isoleucine biosynthesis, threonine => 2-oxobutanoate => isoleucine (M00570)
F-type ATPase, prokaryotes and chloroplasts (M00157)
Phosphate acetyltransferase-acetate kinase pathway, acetyl-CoA => acetate (M00579)
Leucine biosynthesis, 2-oxoisovalerate => 2-oxoisocaproate (M00432)
Pyruvate oxidation, pyruvate => acetyl-CoA (M00307)
Arginine biosynthesis, ornithine => arginine (M00844)
Siroheme biosynthesis, glutamyl-tRNA => siroheme (M00846)
dTDP-L-Rha biosynthesis, Glc-1P => dTDP-L-Rha (M00793)
Lipoic acid biosynthesis, plants and bacteria, octanoyl-ACP => dihydrolipoyl-E2/H (M00881)
Pyrimidine deoxyribonucleotide biosynthesis, UDP => dTTP (M00938)
Proline degradation, proline => glutamate (M00970)
UDP-GlcNAc biosynthesis, prokaryotes, Fru-6P => UDP-GlcNAc (M00909)
Pyridoxal phosphate biosynthesis, R5P + glyceraldehyde-3P + glutamine => pyridoxal-P (M00916)
Thiamine salvage pathway, HMP/HET => TMP (M00899)
UDP-MurNAc biosynthesis, Fru-6P => UDP-MurNAc (M00995)
Ornithine-ammonia cycle (M00978)
Galactofuranan biosynthesis, decaprenyl phosphate + UDP-GlcNAc (+ dTDP-Rha/UDP-Galf) => GL-5 (M00888)
UDP-Galf biosynthesis, UDP-Glc => UDP-Galf (M01004)
Methylcitrate cycle (M00982)
GDP-Man biosynthesis, Fru-6P => GDP-Man (M01000)
GDP-D-Rha biosynthesis, GDP-Man => GDP-D-Rha (M01018)

## Related pathways
Glycolysis / Gluconeogenesis; Citrate cycle (TCA cycle); Pentose phosphate pathway; Pentose and glucuronate interconversions; Fructose and mannose metabolism; Galactose metabolism; Ascorbate and aldarate metabolism; Fatty acid biosynthesis; Fatty acid degradation; Mycolic acid biosynthesis; Ubiquinone and other terpenoid-quinone biosynthesis; Oxidative phosphorylation; Arginine biosynthesis; Purine metabolism; Pyrimidine metabolism; Alanine, aspartate and glutamate metabolism; Glycine, serine and threonine metabolism; Monobactam biosynthesis; Cysteine and methionine metabolism; Valine, leucine and isoleucine degradation; Valine, leucine and isoleucine biosynthesis; Lysine biosynthesis; Lysine degradation; Penicillin and cephalosporin biosynthesis; Arginine and proline metabolism; Carbapenem biosynthesis; Histidine metabolism; Tyrosine metabolism; Phenylalanine metabolism; Benzoate degradation; Tryptophan metabolism; Phenylalanine, tyrosine and tryptophan biosynthesis; Novobiocin biosynthesis; beta-Alanine metabolism; Taurine and hypotaurine metabolism; Selenocompound metabolism; Cyanoamino acid metabolism; D-Amino acid metabolism; Glutathione metabolism; Starch and sucrose metabolism; Other glycan degradation; Other types of O-glycan biosynthesis; Mannose type O-glycan biosynthesis; Amino sugar and nucleotide sugar metabolism; Streptomycin biosynthesis; Polyketide sugar unit biosynthesis; Acarbose and validamycin biosynthesis; O-Antigen nucleotide sugar biosynthesis; O-Antigen repeat unit biosynthesis; Exopolysaccharide biosynthesis; Peptidoglycan biosynthesis; Teichoic acid biosynthesis; Glycerolipid metabolism; Inositol phosphate metabolism; Glycerophospholipid metabolism; Arabinogalactan biosynthesis - Mycobacterium; alpha-Linolenic acid metabolism; Sphingolipid metabolism; Pyruvate metabolism; Xylene degradation; Aminobenzoate degradation; Glyoxylate and dicarboxylate metabolism; Nitrotoluene degradation; Propanoate metabolism; Styrene degradation; Butanoate metabolism; C5-Branched dibasic acid metabolism; One carbon pool by folate; Methane metabolism; Carbon fixation by Calvin cycle; Other carbon fixation pathways; Thiamine metabolism; Riboflavin metabolism; Vitamin B6 metabolism; Nicotinate and nicotinamide metabolism; Pantothenate and CoA biosynthesis; Biotin metabolism; Lipoic acid metabolism; Folate biosynthesis; Porphyrin metabolism; Terpenoid backbone biosynthesis; Carotenoid biosynthesis; Pinene, camphor and geraniol degradation; Nitrogen metabolism; Sulfur metabolism; Caprolactam degradation; Degradation of flavonoids; Biosynthesis of various plant secondary metabolites; Biosynthesis of unsaturated fatty acids; Biosynthesis of enediyne antibiotics
